SRR9220252.asm1 (Gibbons-Lab/2021_microbiome_course_data): Cofactor and Prosthetic Group Metabolism
Organism: an organism or community that the file does not name
16 reactions and 15 genes.
The model file names no subsystems; reactions are grouped by the subsystem or pathway that their identifiers have in BiGG, VMH, KEGG or MetaCyc, so a group may be only a fragment of its pathway.

1. 4-(cytidine 5'-diphospho)-2-C-methyl-D-erythritol kinase
   4-(cytidine 5'-diphospho)-2-C-methyl-D-erythritol + ATP → 2-phospho-4-(cytidine 5'-diphospho)-2-C-methyl-D-erythritol + ADP + H+  (cytosol)
   Genes: k141_70_17

2. Dephospho-CoA kinase
   ATP + Dephospho-CoA → ADP + CoA + H+  (cytosol)
   Genes: k141_41_8

3. ATP:GTP 3'-diphosphotransferase, EC 2.7.6.5
   ATP + GTP → AMP + Guanosine 3'-diphosphate 5'-triphosphate + H+  (cytosol)
   Genes: k141_15_20 or k141_15_54

4. Hydroxymethylpyrimidine kinase (ATP)
   4-Amino-5-hydroxymethyl-2-methylpyrimidine + ATP → 4-Amino-2-methyl-5-phosphomethylpyrimidine + ADP + H+  (cytosol)
   Genes: k141_75_7

5. Lipoate-ATP adenylate transferase
   ATP + H+ + Lipoate → Lipoyl-AMP + Diphosphate  (cytosol)
   Genes: k141_73_49

6. NAD kinase
   ATP + NAD+ → ADP + NADP+ + H+  (cytosol)
   Genes: k141_74_49

7. Pyridoxal kinase
   ATP + Pyridoxal → ADP + Pyridoxal 5'-phosphate + H+  (cytosol)
   Genes: k141_75_7

8. Riboflavin kinase
   ATP + Riboflavin C17H20N4O6 → ADP + FMN C17H19N4O9P + H+  (cytosol)
   Genes: k141_14_19

9. FMN adenylyltransferase
   ATP + FMN C17H19N4O9P + H+ → FAD + Diphosphate  (cytosol)
   Genes: k141_14_19

10. Staphyloferrin A Mediated Iron Acquisition
   Fe2+ + Staphyloferrin A ⇌ Iron bound extracellular staphyloferrin A  (extracellular space)
   Genes: k141_41_3

11. Staphyloferrin B Mediated Iron Acquisition
   Fe2+ + Staphyloferrin B ⇌ Iron bound extracellular staphyloferrin B  (extracellular space)
   Genes: k141_41_3

12. Hydrogen peroxide reductase (thioredoxin), EC 1.11.1.15, 1.11.1.16
   Hydrogen peroxide + Reduced thioredoxin → 2 H2O + Oxidized thioredoxin  (cytosol)
   Genes: k141_11_34 or k141_53_12 or k141_73_57 or (k141_11_34 and k141_73_57)

13. Thiazole phosphate synthesis
   ATP + L-Cysteine + 1-deoxy-D-xylulose 5-phosphate + L-Tyrosine → 4-Hydroxy-benzyl alcohol + 4-Methyl-5-(2-phosphoethyl)-thiazole + L-Alanine + AMP + CO2 + H2O + Diphosphate + H+  (cytosol)
   Genes: k141_28_10

14. Glycine-cleavage complex
   GcvH N6-(lipoyl)lysine + Glycine + H+ → CO2 + S-Aminomethyldihydrolipoylprotein (gcvH)  (cytosol)
   Genes: k141_73_53

15. Glycine cleavage complex
   S-Aminomethyldihydrolipoylprotein (gcvH) + 5,6,7,8-Tetrahydrofolate → Dihydrolipolprotein (gcvH) + 5,10-Methylenetetrahydrofolate + Ammonium  (cytosol)
   Genes: k141_73_53

16. Glycine-cleavage complex
   Dihydrolipolprotein (gcvH) + NAD+ ⇌ GcvH N6-(lipoyl)lysine + H+ + NADH  (cytosol)
   Genes: k141_73_53 and k141_74_81

Genes: k141_70_17, k141_41_8, k141_14_19, k141_73_53, k141_74_81, k141_15_20, k141_15_54, k141_75_7, k141_73_49, k141_74_49, k141_41_3, k141_11_34, k141_53_12, k141_73_57, k141_28_10